867076.0 (lanl/friendlyNets): Fatty acid elongation
Organism: Paenibacillus sp. IHB B 3084
7 reactions and 2 genes.
The model file names no subsystems; reactions are grouped by the subsystem or pathway that their identifiers have in BiGG, VMH, KEGG or MetaCyc, so a group may be only a fragment of its pathway.

1. Hexanoyl-CoA:acetyl-CoA C-acyltransferase, EC 2.3.1.16
   Hexanoyl-CoA + Acetyl-CoA ⇌ 3-Oxooctanoyl-CoA + CoA  (cytosol)
   Genes: WP_134910778.1

2. Octanoyl-CoA:acetyl-CoA C-acyltransferase, EC 2.3.1.16
   Acetyl-CoA + Octanoyl-CoA ⇌ 3-Oxodecanoyl-CoA + CoA  (cytosol)
   Genes: WP_134910778.1 or WP_134910778.1

3. myristoyl-CoA:acetylCoA C-myristoyltransferase, EC 2.3.1.155, 2.3.1.16
   Myristoyl-CoA + Acetyl-CoA ⇌ 3-Oxopalmitoyl-CoA + CoA  (cytosol)
   Genes: WP_134910778.1

4. Decanoyl-CoA:acetyl-CoA C-acyltransferase, EC 2.3.1.16
   Acetyl-CoA + Decanoyl-CoA ⇌ 3-Oxododecanoyl-CoA + CoA  (cytosol)
   Genes: WP_134910778.1 or WP_134910778.1

5. (S)-Hydroxyhexanoyl-CoA:NAD+ oxidoreductase, EC 1.1.1.211, 1.1.1.35
   (S)-Hydroxyhexanoyl-CoA + NAD ⇌ 3-Oxohexanoyl-CoA + NADH + H+  (cytosol)
   Genes: WP_134913938.1

6. butanoyl-CoA:acetyl-CoA C-butanoyltransferase, EC 2.3.1.16, 2.3.1.9
   Acetyl-CoA + Butyryl-CoA ⇌ CoA + 3-Oxohexanoyl-CoA  (cytosol)
   Genes: WP_134910778.1 or WP_134910778.1

7. Lauroyl-CoA:acetyl-CoA C-acyltransferase, EC 2.3.1.16
   Acetyl-CoA + Lauroyl-CoA ⇌ 3-Oxotetradecanoyl-CoA + CoA  (cytosol)
   Genes: WP_134910778.1 or WP_134910778.1

Genes: WP_134910778.1, WP_134913938.1